One subsystem of AGORA2 Acinetobacter baumannii WC A 92, a genome-scale metabolic model of Acinetobacter baumannii WC A 92, version 2.01: 9 reactions and 14 genes.

1. 5 carboxymethyl 2 hydroxymuconate delta isomerase, EC 5.3.3.10
   5-Carboxymethyl-2-hydroxymuconate ⇌ 5-Carboxy-2-oxohept-3-enedioate  (cytosol)
   Genes: ACINWCA92_RS17755

2. Arogenate dehydrogenase (NAD+), EC 1.3.1.43
   L-Arogenate + NAD+ ⇌ CO2 + NADH + L-tyrosine  (cytosol)
   Genes: 903931.3.2035_23.peg

3. Tyrosine Transaminase, EC 2.6.1.1, 2.6.1.5, 2.6.1.57, 2.6.1.9
   2-Oxoglutarate + L-tyrosine ⇌ 3-(4-hydroxyphenyl)pyruvate + L-glutamate  (cytosol)
   Genes: 903931.3.2056_21.peg or 903931.3.224_21.peg or 903931.3.2556_16.peg or 903931.3.291_21.peg or 903931.3.3229_21.peg or 903931.3.34_20.peg or 903931.3.3434_21.peg or 903931.3.591_21.peg or 903931.3.608_21.peg

4. 4-Hydroxyphenylpyruvate:Oxygen Oxidoreductase, EC 1.13.11.27
   3-(4-hydroxyphenyl)pyruvate + O2 → CO2 + homogentisate  (cytosol)
   Genes: ACINWCA92_RS06210

5. indolepyruvate ferredoxin oxidoreductase (hydroxyphenylpyvurate), EC 1.2.7.8
   3-(4-hydroxyphenyl)pyruvate + CoA + Oxidized ferredoxin + H+ ⇌ CO2 + Reduced ferredoxin + 4-Hydroxyphenylacetyl-CoA  (cytosol)

6. phenylacetate-CoA ligase (hydroxyphenylacetate), EC 6.2.1.-
   4-hydroxyphenylacetate + ATP + CoA ⇌ AMP + 4-Hydroxyphenylacetyl-CoA + Diphosphate  (cytosol)

7. prephenate dehydrogenase, EC 1.3.1.12
   NAD+ + Prephenate → 3-(4-hydroxyphenyl)pyruvate + CO2 + NADH  (cytosol)
   Genes: 903931.3.2035_23.peg

8. PrephenateNADP+ oxidoreductase(decarboxylating), EC 1.3.1.13
   NADP+ + Prephenate → 3-(4-hydroxyphenyl)pyruvate + CO2 + NADPH  (cytosol)
   Genes: ACINWCA92_RS14810

9. Tyramine:Oxygen Oxidoreductase (Deaminating) (Flavin-Containing) (Cytosol), EC 1.4.3.21, 1.4.3.4, 1.4.9.2, 1.4.99.4
   H2O + O2 + Tyramine → (4-hydroxyphenyl)acetaldehyde + Hydrogen peroxide + Ammonium  (cytosol)
   Genes: ACINWCA92_RS08770

Subsystem: Tyrosine metabolism